Organism: Saccharomyces cerevisiae S288C
Source: YMDB

Reactions of these enzymes among the pathway's metabolites
1. DG(10:0/16:0/0:0) + Cytidine triphosphate => PA(10:0/16:0) + Hydrogen Ion + CDP; enzyme: CTP-dependent diacylglycerol kinase 1 (DGK1)
2. PA(10:0/16:0) + Water => DG(10:0/16:0/0:0) + Phosphate; enzyme: Phosphatidic acid phosphohydrolase 1 (PAH1)
3. DG(10:0/16:0/0:0) + water => hydron + Palmitic acid + MG(10:0/0:0/0:0); enzyme: Lipase 3 (TGL3)
4. MG(10:0/0:0/0:0) + water => Palmitic acid + hydron + Glycerol; enzyme: Monoglyceride lipase (YJU3)

Proteins
Diacylglycerol O-acyltransferase 1 (DGA1, YOR245C, Q08650); Probable 1-acyl-sn-glycerol-3-phosphate acyltransferase (SLC1, YDL052C, P33333); Glycerol-3-phosphate O-acyltransferase 1 (GPT1, YBL011W, P32784); Glycerol-3-phosphate O-acyltransferase 2 (GPT2, YKR067W, P36148); Lysophospholipid acyltransferase (ALE1, YOR175C, Q08548); CTP-dependent diacylglycerol kinase 1 (DGK1, YOR311C, Q12382); Sterol esterase TGL1 (TGL1, YKL140W, P34163); Lipase 2 (TGL2, YDR058C, P54857); Lipase 3 (TGL3, YMR313C, P40308); Lipase 5 (TGL5, YOR081C, Q12043); Lipase 4 (TGL4, YKR089C, P36165); Monoglyceride lipase (YJU3, YKL094W, P28321); Phosphatidic acid phosphohydrolase 1 (PAH1, YMR165C, P32567); Lysophosphatidic acid:oleoyl-CoA acyltransferase 1 (LOA1, YPR139C, Q06508)

Metabolites
Coenzyme A; CDP; Palmitic acid; Glycerol 3-phosphate; Cytidine triphosphate; Glycerol; cerotic acid; hydron; water; phosphate; PA(16:0/16:1(9Z)); DG(10:0/16:0/0:0); LPA(10:0/0:0); MG(10:0/0:0/0:0); PA(10:0/16:0); TG(10:0/10:0/16:0)

Pathway: Triacylglycerol metabolism TG(10:0/10:0/16:0) (PW007579)